Pathway: Galactose metabolism - Acinetobacter sp. LoGeW2-3
KEGG pathway acig00052
Organism: Acinetobacter sp. LoGeW2-3 (Prokaryotes > Bacteria > other Gammaproteobacteria > Acinetobacter)
Projected from a reference pathway through KEGG orthologs, so not all of it need apply to this organism.
Only part of this genome's gene assignments is listed here.
Class: Metabolism > Carbohydrate metabolism

Reactions
D-Glucose 1-phosphate <=> UDP-glucose. UTP + D-Glucose 1-phosphate <=> Diphosphate + UDP-glucose (R00289, EC 2.7.7.9). Catalysed by UTP--glucose-1-phosphate uridylyltransferase: galU (BS636_05820).
